Propanoate metabolism in Enterobacter hormaechei YT2
Subsystem of AGORA2 Enterobacter hormaechei YT2, a genome-scale metabolic model of Enterobacter hormaechei YT2, version 2.01. It holds 12 reactions and 16 genes.

- 2-Hydroxybutyrate + Nicotinamide adenine dinucleotide ⇌ 2-Oxobutanoate + proton + Nicotinamide adenine dinucleotide - reduced in the cytosol. 2-Hydroxybutyrate:NAD+ Oxidoreductase (EC 1.1.1.27), encoded by g.25881.CDS.3359. Rhea 36374; KEGG R01000; MetaNetX MNXR94796.
- 2-Oxobutanoate + Coenzyme A → Formate + Propanoyl-CoA in the cytosol. 2-Oxobutanoate formate lyase (EC 2.3.1.54), encoded by ((g.25881.CDS.3134 or g.25881.CDS.596 or g.25881.CDS.3294 or g.25881.CDS.2904)) or ((g.25881.CDS.3134)). MetaNetX MNXR3938.
- Water + Oxaloacetate + Propanoyl-CoA → 2-methylcitrate(3-) + Coenzyme A + proton in the cytosol. 2-Methylcitrate Synthase (EC 2.3.3.5), encoded by g.25881.CDS.1970. Rhea 23783; KEGG R00931; MetaNetX MNXR101417.
- hydrogenphosphate + Propanoyl-CoA → Coenzyme A + Propanoyl phosphate in the cytosol. Phosphate acetyltransferase (EC 2.3.1.8), encoded by g.25881.CDS.897. MetaNetX MNXR4501.
- ADP + Propanoyl phosphate ⇌ ATP + Propionate in the cytosol. Propionate kinase (EC 2.7.2.1), encoded by ((g.25881.CDS.2908 or g.25881.CDS.212)) or ((g.25881.CDS.2908)) or ((g.25881.CDS.2908)). MetaNetX MNXR4375.
- ATP + Coenzyme A + Propionate → ADP + hydrogenphosphate + Propanoyl-CoA in the cytosol. Acetate Coenzyme A Ligase (ADP-Forming) (EC 6.2.1.13), encoded by g.25881.CDS.2146. MetaNetX MNXR95221.
- (S)-methylmalonyl-CoA(5-) + Pyruvate ⇌ Oxaloacetate + Propanoyl-CoA in the cytosol. S 2 Methyl 3 oxopropanoyl CoA pyruvate carboxyltransferase, encoded by g.25881.CDS.2257. MetaNetX MNXR84576.
- Malonyl-CoA + Pyruvate ⇌ Acetyl-CoA + Oxaloacetate in the cytosol. Malonyl CoA pyruvate carboxytransferase, encoded by g.25881.CDS.2257. MetaNetX MNXR14578.
- 3-hydroxypropionate + Nicotinamide adenine dinucleotide ⇌ proton + 3-oxopropanoate + Nicotinamide adenine dinucleotide - reduced in the cytosol. 3-Hydroxypropionate Dehydrogenase (EC 1.1.1.59), encoded by g.25881.CDS.4366. MetaNetX MNXR161.
- Coenzyme A + 3-oxopropanoate + Nicotinamide adenine dinucleotide phosphate ⇌ proton + Malonyl-CoA + Nicotinamide adenine dinucleotide phosphate - reduced in the cytosol. 3-Oxopropanoate:NADP+ oxidoreductase (decarboxylating, CoA-acetylating), encoded by g.25881.CDS.3282 or g.25881.CDS.565. MetaNetX MNXR8994.
- Acetoacetate + ATP + Coenzyme A → Acetoacetyl-CoA + AMP + Diphosphate in the cytosol. Acetoacetyl Coenzyme A:Acetate Coa-Transferase (EC 6.2.1.16), encoded by g.25881.CDS.1885. Rhea 16120; KEGG R01357; MetaNetX MNXR95136.
- (Z)-but-2-ene-1,2,3-tricarboxylate + Water ⇌ (2S,3R)-3-hydroxybutane-1,2,3-tricarboxylate in the cytosol. 2-Methylisocitrate Dehydratase (EC 4.2.1.99), encoded by g.25881.CDS.1194. MetaNetX MNXR3548.